L_lactis_310 (DriesClose/Validation-PaRMMoSaHN): pyridoxal 5'-phosphate salvage I
Organism: an organism or community that the file does not name
3 reactions and 1 gene.

reaction | equation | compartment | EC | gene rule | PMID
rxn00124_c0: ATP:pyridoxal 5'-phosphotransferase | ATP + Pyridoxal → H+ + ADP + Pyridoxal phosphate | cytosol | 2.7.1.35 | MAHDIM_02825 | -
rxn01396_c0: ATP:pyridoxine 5'-phosphotransferase | ATP + Pyridoxol → H+ + ADP + Pyridoxine phosphate | cytosol | 2.7.1.35 | MAHDIM_02825 | -
rxn01807_c0: ATP:pyridoxal 5'-phosphotransferase | ATP + PM → H+ + ADP + Pyridoxamine phosphate | cytosol | 2.7.1.35 | MAHDIM_02825 | -